Galactose metabolism in Enterococcus faecalis AR01 DG
Subsystem of AGORA2 Enterococcus faecalis AR01 DG, a genome-scale metabolic model of Enterococcus faecalis AR01 DG, version 2.01. It holds 7 reactions and 11 genes.

reaction | equation | compartment | EC | gene rule | PMID
LACZ: b-galactosidase | H2O + Lactose => D-Galactose + D-glucose | cytosol | 3.2.1.23 | EFFG_RS12490 | -
GALK: Galactokinase | ATP + D-Galactose => ADP + D-galactopyranose 1-phosphate + H+ | cytosol | 2.7.1.6 | EFFG_RS09300 | -
GALT: Galactose-1-Phosphate Uridylyltransferase | D-galactopyranose 1-phosphate + H+ + UTP <=> Diphosphate + UDP-D-galactose(2-) | cytosol | 2.7.7.10, 2.7.7.64 | EFFG_RS15635 or EFFG_RS09310 | -
UDPG4E: UDPglucose 4-Epimerase | UDPglucose <=> UDP-D-galactose(2-) | cytosol | 5.1.3.2 | EFFG_RS13290 or EFFG_RS06950 or EFFG_RS15640 or EFFG_RS09305 | -
UGLT: UDPglucose-Hexose-1-Phosphate Uridylyltransferase | D-galactopyranose 1-phosphate + UDPglucose <=> D-Glucose 1-phosphate + UDP-D-galactose(2-) | cytosol | 2.7.7.12 | - | -
GALU: UTP-Glucose-1-Phosphate Uridylyltransferase | D-Glucose 1-phosphate + H+ + UTP <=> Diphosphate + UDPglucose | cytosol | 2.7.7.9 | EFFG_RS12220 | -
TGBPA: Tagatose-bisphosphate aldolase | D-Tagatose 1,6-biphosphate <=> Dihydroxyacetone phosphate + Glyceraldehyde 3-phosphate | cytosol | 4.1.2.40 | EFFG_RS12500 or EFFG_RS07195 | -